Purine synthesis in Enterococcus gallinarum EG2
Subsystem of AGORA2 Enterococcus gallinarum EG2, a genome-scale metabolic model of Enterococcus gallinarum EG2, version 2.01. It holds 11 reactions and 12 genes.

- N6-(1,2-Dicarboxyethyl)-AMP <=> AMP + Fumarate in the cytosol. adenylsuccinate lyase (EC 4.3.2.2), encoded by 565653.4.peg.1390.
- (S)-2-[5-Amino-1-(5-phospho-D-ribosyl)imidazole-4-carboxamido]succinate <=> 5-Amino-1-(5-Phospho-D-ribosyl)imidazole-4-carboxamide + Fumarate in the cytosol. adenylosuccinate lyase (EC 4.3.2.2), encoded by 565653.4.peg.1390.
- 10-Formyltetrahydrofolate + 5-Amino-1-(5-Phospho-D-ribosyl)imidazole-4-carboxamide <=> 5-Formamido-1-(5-phospho-D-ribosyl)imidazole-4-carboxamide + 5,6,7,8-Tetrahydrofolate in the cytosol. Phosphoribosylaminoimidazolecarboxamide Formyltransferase (EC 2.1.2.3), encoded by 565653.4.1400_12.peg.
- Water + IMP <=> 5-Formamido-1-(5-phospho-D-ribosyl)imidazole-4-carboxamide in the cytosol. IMP Cyclohydrolase (EC 2.1.2.3, 3.5.4.10), encoded by 565653.4.1400_12.peg.
- L-glutamine + Water + 5-Phospho-alpha-D-ribose 1-diphosphate => L-glutamate + Diphosphate + 5-Phospho-beta-D-ribosylamine in the cytosol. Glutamine Phosphoribosyldiphosphate Amidotransferase (EC 2.4.2.14), encoded by 565653.4.1397.peg.
- ATP + Glycine + 5-Phospho-beta-D-ribosylamine => ADP + N1-(5-Phospho-D-ribosyl)glycinamide + proton + hydrogenphosphate in the cytosol. phosphoribosylglycinamide synthetase (EC 6.3.4.13), encoded by 565653.4.1401.peg.
- 10-Formyltetrahydrofolate + N1-(5-Phospho-D-ribosyl)glycinamide => N2-Formyl-N1-(5-phospho-D-ribosyl)glycinamide + proton + 5,6,7,8-Tetrahydrofolate in the cytosol. phosphoribosylglycinamide formyltransferase, irreversible (EC 2.1.2.2), encoded by 565653.4.1399_3.peg.
- ATP + N2-Formyl-N1-(5-phospho-D-ribosyl)glycinamide + L-glutamine + Water => ADP + 2-(Formamido)-N1-(5-phospho-D-ribosyl)acetamidine + L-glutamate + proton + hydrogenphosphate in the cytosol. Phosphoribosylformylglycinamidine Synthase (EC 6.3.5.3), encoded by 565653.4.1394_7.peg or 565653.4.1395_6.peg or 565653.4.1396_5.peg.
- ATP + 2-(Formamido)-N1-(5-phospho-D-ribosyl)acetamidine => ADP + 5-amino-1-(5-phospho-D-ribosyl)imidazole + 2 proton + hydrogenphosphate in the cytosol. phosphoribosylaminoimidazole synthase (EC 6.3.3.1), encoded by 565653.4.1398_8.peg.
- 5-amino-1-(5-phospho-D-ribosyl)imidazole + ATP + Bicarbonate => 5-amino-1-(5-phospho-D-ribosyl)imidazole-4-carboxylate + ADP + proton + hydrogenphosphate in the cytosol. Phosphoribosylaminoimidazole carboxylase (EC 4.1.1.21), encoded by 565653.4.1388_22.peg or 565653.4.1389_9.peg.
- 5-amino-1-(5-phospho-D-ribosyl)imidazole-4-carboxylate + L-aspartate + ATP => (S)-2-[5-Amino-1-(5-phospho-D-ribosyl)imidazole-4-carboxamido]succinate + ADP + proton + hydrogenphosphate in the cytosol. phosphoribosylaminoimidazolesuccinocarboxamide synthase (EC 6.3.2.6), encoded by 565653.4.1393_10.peg.